One subsystem of AGORA2 Escherichia coli MP021017 6, a genome-scale metabolic model of Escherichia coli MP021017 6, version 2.01: 1152 reactions (part 3 of 5).

454. beta-glucuronidase reaction product export Etravarine Dihydroxylated (M4  M5  M6), periplasmatic
   Etravarine Dihydroxylated (M4, M5, M6) [cytosol] -> Etravarine Dihydroxylated (M4, M5, M6) [periplasm]

455. Etravarine Dihydroxylated (M4, M5, M6) diffusion extracellular to periplasm
   Etravarine Dihydroxylated (M4, M5, M6) [extracellular space] <-> Etravarine Dihydroxylated (M4, M5, M6) [periplasm]

456. Dihydroxyvoriconazole Glucuronide diffusion extracellular to periplasm
   Dihydroxyvoriconazole Glucuronide [extracellular space] <-> Dihydroxyvoriconazole Glucuronide [periplasm]

457. Glucuronate transport in via proton symport Dihydroxyvoriconazole Glucuronide, periplasmatic
   Dihydroxyvoriconazole Glucuronide [periplasm] + H+ [periplasm] -> Dihydroxyvoriconazole Glucuronide [cytosol] + H+ [cytosol]

458. beta-glucuronidase reaction product export Dihydroxyvoriconazole, periplasmatic
   Dihydroxyvoriconazole [cytosol] -> Dihydroxyvoriconazole [periplasm]

459. Dihydroxyvoriconazole diffusion extracellular to periplasm
   Dihydroxyvoriconazole [extracellular space] <-> Dihydroxyvoriconazole [periplasm]

460. 2-deoxy-D-ribose diffusion extracellular to periplasm
   2-deoxy-D-ribose [extracellular space] <-> 2-deoxy-D-ribose [periplasm]

461. Deoxyribose transport via ABC system, periplasmatic
   ATP [cytosol] + 2-deoxy-D-ribose [periplasm] + H2O [cytosol] -> ADP [cytosol] + 2-deoxy-D-ribose [cytosol] + H+ [cytosol] + phosphate [cytosol]

462. Deoxyuridine diffusion extracellular to periplasm
   Deoxyuridine [extracellular space] <-> Deoxyuridine [periplasm]

463. deoxyuridine transport in via proton symport, periplasmatic
   Deoxyuridine [periplasm] + H+ [periplasm] -> Deoxyuridine [cytosol] + H+ [cytosol]

464. Dextrorphan O-Glucuronide diffusion extracellular to periplasm
   Dextrorphan O-Glucuronide [extracellular space] <-> Dextrorphan O-Glucuronide [periplasm]

465. Glucuronate transport in via proton symport Dextrorphan O-Glucuronide, periplasmatic
   Dextrorphan O-Glucuronide [periplasm] + H+ [periplasm] -> Dextrorphan O-Glucuronide [cytosol] + H+ [cytosol]

466. beta-glucuronidase reaction product export Dextrorphan, periplasmatic
   Dextrorphan [cytosol] -> Dextrorphan [periplasm]

467. Dextrorphan diffusion extracellular to periplasm
   Dextrorphan [extracellular space] <-> Dextrorphan [periplasm]

468. Efavirenz Glucuronide diffusion extracellular to periplasm
   Efavirenz Glucuronide [extracellular space] <-> Efavirenz Glucuronide [periplasm]

469. Glucuronate transport in via proton symport Efavirenz Glucuronide, periplasmatic
   Efavirenz Glucuronide [periplasm] + H+ [periplasm] -> Efavirenz Glucuronide [cytosol] + H+ [cytosol]

470. beta-glucuronidase reaction product export Efavirenz, periplasmatic
   Efavirenz [cytosol] -> Efavirenz [periplasm]

471. Efavirenz diffusion extracellular to periplasm
   Efavirenz [extracellular space] <-> Efavirenz [periplasm]

472. Eltrombopag Glucuronide (M2) diffusion extracellular to periplasm
   Eltrombopag Glucuronide (M2) [extracellular space] <-> Eltrombopag Glucuronide (M2) [periplasm]

473. Glucuronate transport in via proton symport Eltrombopag Glucuronide (M2), periplasmatic
   Eltrombopag Glucuronide (M2) [periplasm] + H+ [periplasm] -> Eltrombopag Glucuronide (M2) [cytosol] + H+ [cytosol]

474. Eltrombopag M3 (Glucuronide Conjugate) diffusion extracellular to periplasm
   Eltrombopag M3 (Glucuronide Conjugate) [extracellular space] <-> Eltrombopag M3 (Glucuronide Conjugate) [periplasm]

475. Glucuronate transport in via proton symport Eltrombopag M3 (Glucuronide Conjugate), periplasmatic
   Eltrombopag M3 (Glucuronide Conjugate) [periplasm] + H+ [periplasm] -> Eltrombopag M3 (Glucuronide Conjugate) [cytosol] + H+ [cytosol]

476. Eltrombopag M4 (Glucuronide Conjugate) diffusion extracellular to periplasm
   Eltrombopag M4 (Glucuronide Conjugate) [extracellular space] <-> Eltrombopag M4 (Glucuronide Conjugate) [periplasm]

477. Glucuronate transport in via proton symport Eltrombopag M4 (Glucuronide Conjugate), periplasmatic
   Eltrombopag M4 (Glucuronide Conjugate) [periplasm] + H+ [periplasm] -> Eltrombopag M4 (Glucuronide Conjugate) [cytosol] + H+ [cytosol]

478. beta-glucuronidase reaction product export Eltrombopag, periplasmatic
   Eltrombopag [cytosol] -> Eltrombopag [periplasm]

479. Eltrombopag diffusion extracellular to periplasm
   Eltrombopag [extracellular space] <-> Eltrombopag [periplasm]

480. 17beta-estradiol 3-glucosiduronic acid diffusion extracellular to periplasm
   17beta-estradiol 3-glucosiduronic acid [extracellular space] <-> 17beta-estradiol 3-glucosiduronic acid [periplasm]

481. Glucuronate transport in via proton symport estradiol-17-glucuronide, periplasmatic
   17beta-estradiol 3-glucosiduronic acid [periplasm] + H+ [periplasm] -> 17beta-estradiol 3-glucosiduronic acid [cytosol] + H+ [cytosol]

482. beta-glucuronidase reaction product export estradiol, periplasmatic
   Estradiol c [cytosol] -> Estradiol c [periplasm]

483. estradiol diffusion extracellular to periplasm
   Estradiol c [extracellular space] <-> Estradiol c [periplasm]

484. 16-Glucuronide-estriol diffusion extracellular to periplasm
   16-Glucuronide-estriol [extracellular space] <-> 16-Glucuronide-estriol [periplasm]

485. Glucuronate transport in via proton symport estriol-16-glucuronide, periplasmatic
   16-Glucuronide-estriol [periplasm] + H+ [periplasm] -> 16-Glucuronide-estriol [cytosol] + H+ [cytosol]

486. beta-glucuronidase reaction product export estriol, periplasmatic
   Estriol c [cytosol] -> Estriol c [periplasm]

487. estriol diffusion extracellular to periplasm
   Estriol c [extracellular space] <-> Estriol c [periplasm]

488. estrone 3-glucosiduronic acid diffusion extracellular to periplasm
   estrone 3-glucosiduronic acid [extracellular space] <-> estrone 3-glucosiduronic acid [periplasm]

489. Glucuronate transport in via proton symport Estrone-3-glucuronide, periplasmatic
   estrone 3-glucosiduronic acid [periplasm] + H+ [periplasm] -> estrone 3-glucosiduronic acid [cytosol] + H+ [cytosol]

490. estrone diffusion extracellular to periplasm
   Estrone cytosol [extracellular space] <-> Estrone cytosol [periplasm]

491. beta-glucuronidase reaction product export estrone, periplasmatic
   Estrone cytosol [cytosol] -> Estrone cytosol [periplasm]

492. etha[c] diffusion extracellular to periplasm
   Ethanolamine [extracellular space] <-> Ethanolamine [periplasm]

493. Ethanolamine transport in via proton symport, periplasmatic
   Ethanolamine [periplasm] + H+ [periplasm] -> Ethanolamine [cytosol] + H+ [cytosol]

494. ethanesulfonate diffusion extracellular to periplasm
   ethanesulfonate [extracellular space] <-> ethanesulfonate [periplasm]

495. ethanesulfonate transport via ABC system, periplasmatic
   ATP [cytosol] + ethanesulfonate [periplasm] + H2O [cytosol] -> ADP [cytosol] + ethanesulfonate [cytosol] + H+ [cytosol] + phosphate [cytosol]

496. ethanol diffusion extracellular to periplasm
   Ethanol [extracellular space] <-> Ethanol [periplasm]

497. ethanol reversible transport via proton symport, periplasmatic
   Ethanol [periplasm] + H+ [periplasm] <-> Ethanol [cytosol] + H+ [cytosol]

498. Ezetimibe Glucuronide diffusion extracellular to periplasm
   Ezetimibe Glucuronide [extracellular space] <-> Ezetimibe Glucuronide [periplasm]

499. Glucuronate transport in via proton symport Ezetimibe Glucuronide, periplasmatic
   Ezetimibe Glucuronide [periplasm] + H+ [periplasm] -> Ezetimibe Glucuronide [cytosol] + H+ [cytosol]

500. beta-glucuronidase reaction product export Ezetimibe, periplasmatic
   Ezetimibe [cytosol] -> Ezetimibe [periplasm]

501. Ezetimibe diffusion extracellular to periplasm
   Ezetimibe [extracellular space] <-> Ezetimibe [periplasm]

502. formaldehyde diffusion extracellular to periplasm
   formaldehyde [extracellular space] <-> formaldehyde [periplasm]

503. Free Diffusion, periplasmatic
   formaldehyde [periplasm] <-> formaldehyde [cytosol]

504. 5-Fluorocytosine diffusion extracellular to periplasm
   5-Fluorocytosine [extracellular space] <-> 5-Fluorocytosine [periplasm]

505. 5-fluorocytosine transport via Faciliated Diffusion, periplasmatic
   5-Fluorocytosine [periplasm] <-> 5-Fluorocytosine [cytosol]

506. Fe2+ diffusion extracellular to periplasm
   Fe2+ [extracellular space] <-> Fe2+ [periplasm]

507. iron (II) transport via ABC system, periplasmatic
   ATP [cytosol] + Fe2+ [periplasm] + H2O [cytosol] -> ADP [cytosol] + Fe2+ [cytosol] + H+ [cytosol] + phosphate [cytosol]

508. Fe3+ diffusion extracellular to periplasm
   Fe3+ [extracellular space] <-> Fe3+ [periplasm]

509. iron (III) transport via ABC system, periplasmatic, EC 3.6.3.30
   ATP [cytosol] + Fe3+ [periplasm] + H2O [cytosol] -> ADP [cytosol] + Fe3+ [cytosol] + H+ [cytosol] + phosphate [cytosol]

510. iron III transport, periplasmatic
   Fe3+ [periplasm] -> Fe3+ [cytosol]

511. Ferrichrome diffusion extracellular to periplasm
   Ferrichrome [extracellular space] <-> Ferrichrome [periplasm]

512. Ferrichrome transport via ABC module, periplasmatic, EC 3.6.3.34
   ATP [cytosol] + Ferrichrome [periplasm] + H2O [cytosol] -> ADP [cytosol] + Ferrichrome [cytosol] + H+ [cytosol] + phosphate [cytosol]

513. Folate secretion, periplasmatic
   Folate [cytosol] -> Folate [periplasm]

514. Folate diffusion extracellular to periplasm
   Folate [extracellular space] <-> Folate [periplasm]

515. Formate diffusion extracellular to periplasm
   Formate [extracellular space] <-> Formate [periplasm]

516. formate transport in via proton symport, periplasmatic
   Formate [periplasm] + H+ [periplasm] <-> Formate [cytosol] + H+ [cytosol]

517. D-Fructuronate diffusion extracellular to periplasm
   D-Fructuronate [extracellular space] <-> D-Fructuronate [periplasm]

518. D-fructuronate transport via proton symport, reversible, periplasmatic
   D-Fructuronate [periplasm] + H+ [periplasm] <-> D-Fructuronate [cytosol] + H+ [cytosol]

519. D-Fructose diffusion extracellular to periplasm
   D-Fructose [extracellular space] <-> D-Fructose [periplasm]

520. D-fructose transport via PEP:Pyr PTS, periplasmatic
   D-Fructose [periplasm] + Phosphoenolpyruvate [cytosol] -> D-Fructose 1-phosphate [cytosol] + Pyruvate [cytosol]

521. L-Fucose 1-phosphate diffusion extracellular to periplasm
   L-Fucose 1-phosphate [extracellular space] <-> L-Fucose 1-phosphate [periplasm]

522. Fucose 1-phosphate transport via phosphate antiport, periplasmatic
   L-Fucose 1-phosphate [periplasm] + 2 phosphate [cytosol] <-> L-Fucose 1-phosphate [cytosol] + 2 phosphate [periplasm]

523. Fumarate diffusion extracellular to periplasm
   Fumarate [extracellular space] <-> Fumarate [periplasm]

524. Fumarate transport via proton symport (2 H), periplasmatic
   Fumarate [periplasm] + 2 H+ [periplasm] -> Fumarate [cytosol] + 2 H+ [cytosol]

525. Fumarate transport via diffusion, periplasmatic
   Fumarate [cytosol] <-> Fumarate [periplasm]

526. fumarate irreversible transport via symport, periplasmatic
   Fumarate [periplasm] + H+ [periplasm] -> Fumarate [cytosol] + H+ [cytosol]

527. fluvstatin-glucuronide diffusion extracellular to periplasm
   fluvstatin-glucuronide [extracellular space] <-> fluvstatin-glucuronide [periplasm]

528. Glucuronate transport in via proton symport fluvstatin-glucuronide, periplasmatic
   fluvstatin-glucuronide [periplasm] + H+ [periplasm] -> fluvstatin-glucuronide [cytosol] + H+ [cytosol]

529. des-isopropyl-dihydro-fluvastatin-tetranor-glucuronide diffusion extracellular to periplasm
   des-isopropyl-dihydro-fluvastatin-tetranor-glucuronide [extracellular space] <-> des-isopropyl-dihydro-fluvastatin-tetranor-glucuronide [periplasm]

530. Glucuronate transport in via proton symport des-isopropyl-dihydro-fluvastatin-tetranor-glucuronide, periplasmatic
   des-isopropyl-dihydro-fluvastatin-tetranor-glucuronide [periplasm] + H+ [periplasm] -> des-isopropyl-dihydro-fluvastatin-tetranor-glucuronide [cytosol] + H+ [cytosol]

531. beta-glucuronidase reaction product export des-isopropyl-dihydro-fluvastatin-tetranor, periplasmatic
   des-isopropyl-dihydro-fluvastatin-tetranor [cytosol] -> des-isopropyl-dihydro-fluvastatin-tetranor [periplasm]

532. des-isopropyl-dihydro-fluvastatin-tetranor diffusion extracellular to periplasm
   des-isopropyl-dihydro-fluvastatin-tetranor [extracellular space] <-> des-isopropyl-dihydro-fluvastatin-tetranor [periplasm]

533. beta-glucuronidase reaction product export fluvastatin, periplasmatic
   fluvastatin [cytosol] -> fluvastatin [periplasm]

534. fluvastatin diffusion extracellular to periplasm
   fluvastatin [extracellular space] <-> fluvastatin [periplasm]

535. D-Glucose 6-phosphate diffusion extracellular to periplasm
   D-Glucose 6-phosphate [extracellular space] <-> D-Glucose 6-phosphate [periplasm]

536. Glucose-6-phosphate transport via phosphate antiport, periplasmatic
   D-Glucose 6-phosphate [periplasm] + 2 phosphate [cytosol] -> D-Glucose 6-phosphate [cytosol] + 2 phosphate [periplasm]

537. D-Galactonate diffusion extracellular to periplasm
   D-Galactonate [extracellular space] <-> D-Galactonate [periplasm]

538. D-galactonate transport via proton symport, reversible, periplasmatic
   D-Galactonate [periplasm] + H+ [periplasm] <-> D-Galactonate [cytosol] + H+ [cytosol]

539. D-Galactarate diffusion extracellular to periplasm
   D-Galactarate [extracellular space] <-> D-Galactarate [periplasm]

540. galactarate transport in via proton symport, periplasmatic
   D-Galactarate [periplasm] + H+ [periplasm] <-> D-Galactarate [cytosol] + H+ [cytosol]

541. galactitol diffusion extracellular to periplasm
   galactitol [extracellular space] <-> galactitol [periplasm]

542. Galactitol transport via PEP:Pyr PTS, periplasmatic
   galactitol [periplasm] + Phosphoenolpyruvate [cytosol] -> Galactitol 1-phosphate [cytosol] + Pyruvate [cytosol]

543. galacturonate transport in via proton symport, periplasmatic
   D-Galacturonate [cytosol] + H+ [cytosol] <-> D-Galacturonate [periplasm] + H+ [periplasm]

544. D-Galacturonate diffusion extracellular to periplasm
   D-Galacturonate [extracellular space] <-> D-Galacturonate [periplasm]

545. D-Galactose diffusion extracellular to periplasm
   D-Galactose [extracellular space] <-> D-Galactose [periplasm]

546. D-galactose transport via ABC system, periplasmatic, EC 3.6.3.17
   ATP [cytosol] + D-Galactose [periplasm] + H2O [cytosol] -> ADP [cytosol] + D-Galactose [cytosol] + H+ [cytosol] + phosphate [cytosol]

547. Galactose Transport (Uniport), periplasmatic
   D-Galactose [periplasm] <-> D-Galactose [cytosol]

548. D-Galactose Transport via Proton Symport, periplasmatic
   D-Galactose [periplasm] + 2 H+ [periplasm] -> D-Galactose [cytosol] + 2 H+ [cytosol]

549. D-Glucosamine diffusion extracellular to periplasm
   D-Glucosamine [extracellular space] <-> D-Glucosamine [periplasm]

550. D-glucosamine transport via PEP:Pyr PTS, periplasmatic
   D-Glucosamine [periplasm] + Phosphoenolpyruvate [cytosol] -> D-Glucosamine 6-phosphate [cytosol] + Pyruvate [cytosol]

551. gamma-butyrobetaine transport, periplasmatic
   gamma-butyrobetaine [cytosol] -> gamma-butyrobetaine [periplasm]

552. Glycocholate diffusion extracellular to periplasm
   glycocholate [extracellular space] <-> glycocholate [periplasm]

553. glucuronide-conjugate of 3-methoxy-acetaminophen diffusion extracellular to periplasm
   glucuronide-conjugate of 3-methoxy-acetaminophen [extracellular space] <-> glucuronide-conjugate of 3-methoxy-acetaminophen [periplasm]

554. Glucuronate transport in via proton symport glucuronide-conjugate of 3-methoxy-acetaminophen, periplasmatic
   glucuronide-conjugate of 3-methoxy-acetaminophen [periplasm] + H+ [periplasm] -> glucuronide-conjugate of 3-methoxy-acetaminophen [cytosol] + H+ [cytosol]

555. D-gluconate diffusion extracellular to periplasm
   D-gluconate [extracellular space] <-> D-gluconate [periplasm]

556. D-gluconate transport via proton symport, reversible, periplasmatic
   D-gluconate [periplasm] + H+ [periplasm] <-> D-gluconate [cytosol] + H+ [cytosol]

557. D-glucarate(2-) diffusion extracellular to periplasm
   D-glucarate(2-) [extracellular space] <-> D-glucarate(2-) [periplasm]

558. glucarate transport in via proton symport, periplasmatic
   D-glucarate(2-) [periplasm] + H+ [periplasm] <-> D-glucarate(2-) [cytosol] + H+ [cytosol]

559. D-glucuronate diffusion extracellular to periplasm
   D-glucuronate [extracellular space] <-> D-glucuronate [periplasm]

560. glucuronate transport in via proton symport, periplasmatic
   D-glucuronate [periplasm] + H+ [periplasm] <-> D-glucuronate [cytosol] + H+ [cytosol]

561. D-glucose diffusion extracellular to periplasm
   D-glucose [extracellular space] <-> D-glucose [periplasm]

562. D-glucose transport via ABC system, periplasmatic, EC 3.6.3.17
   ATP [cytosol] + D-glucose [periplasm] + H2O [cytosol] -> ADP [cytosol] + D-glucose [cytosol] + H+ [cytosol] + phosphate [cytosol]

563. D-glucose transport via PEP:Pyr PTS, periplasmatic
   D-glucose [periplasm] + Phosphoenolpyruvate [cytosol] -> D-Glucose 6-phosphate [cytosol] + Pyruvate [cytosol]

564. L-glutamine diffusion extracellular to periplasm
   L-glutamine [extracellular space] <-> L-glutamine [periplasm]

565. L-glutamine transport via ABC system, periplasmatic, EC 3.6.3.21
   ATP [cytosol] + L-glutamine [periplasm] + H2O [cytosol] -> ADP [cytosol] + L-glutamine [cytosol] + H+ [cytosol] + phosphate [cytosol]

566. L-glutamine reversible transport via proton symport, periplasmatic
   L-glutamine [periplasm] + H+ [periplasm] <-> L-glutamine [cytosol] + H+ [cytosol]

567. Galantamine Glucuronide diffusion extracellular to periplasm
   Galantamine Glucuronide [extracellular space] <-> Galantamine Glucuronide [periplasm]

568. Glucuronate transport in via proton symport Galantamine Glucuronide, periplasmatic
   Galantamine Glucuronide [periplasm] + H+ [periplasm] -> Galantamine Glucuronide [cytosol] + H+ [cytosol]

569. beta-glucuronidase reaction product export Galantamine, periplasmatic
   Galantamine [cytosol] -> Galantamine [periplasm]

570. Galantamine diffusion extracellular to periplasm
   Galantamine [extracellular space] <-> Galantamine [periplasm]

571. L-glutamate diffusion extracellular to periplasm
   L-glutamate [extracellular space] <-> L-glutamate [periplasm]

572. L-glutamate transport via ABC system, periplasmatic, EC 3.6.3.21
   ATP [cytosol] + L-glutamate [periplasm] + H2O [cytosol] -> ADP [cytosol] + L-glutamate [cytosol] + H+ [cytosol] + phosphate [cytosol]

573. L-glutamate transport in via proton symport, periplasmatic
   L-glutamate [periplasm] + H+ [periplasm] -> L-glutamate [cytosol] + H+ [cytosol]

574. Major Facilitator (Mfs) Tcdb:2.A.18.6.3, periplasmatic
   L-glutamate [periplasm] + Sodium [periplasm] -> L-glutamate [cytosol] + Sodium [cytosol]

575. Glycyl-L-asparagine diffusion extracellular to periplasm
   Glycyl-L-asparagine [extracellular space] <-> Glycyl-L-asparagine [periplasm]

576. Glycyl-L-asparagine transport via ABC system, periplasmatic
   ATP [cytosol] + Glycyl-L-asparagine [periplasm] + H2O [cytosol] -> ADP [cytosol] + Glycyl-L-asparagine [cytosol] + H+ [cytosol] + phosphate [cytosol]

577. Glycyl-L-aspartate diffusion extracellular to periplasm
   Glycyl-L-aspartate [extracellular space] <-> Glycyl-L-aspartate [periplasm]

578. Glycyl-L-aspartate transport via ABC system, periplasmatic
   ATP [cytosol] + Glycyl-L-aspartate [periplasm] + H2O [cytosol] -> ADP [cytosol] + Glycyl-L-aspartate [cytosol] + H+ [cytosol] + phosphate [cytosol]

579. glycine betaine diffusion extracellular to periplasm
   glycine betaine [extracellular space] <-> glycine betaine [periplasm]

580. Glycine betaine transport via ABC system, periplasmatic
   ATP [cytosol] + glycine betaine [periplasm] + H2O [cytosol] -> ADP [cytosol] + glycine betaine [cytosol] + H+ [cytosol] + phosphate [cytosol]

581. Glycine betaine transport via proton symport, reversible, periplasmatic
   glycine betaine [periplasm] + H+ [periplasm] <-> glycine betaine [cytosol] + H+ [cytosol]

582. Glycerol 3-phosphate diffusion extracellular to periplasm
   Glycerol 3-phosphate [extracellular space] <-> Glycerol 3-phosphate [periplasm]

583. sn-Glycerol 3-phosphate transport via ABC system, periplasmatic, EC 3.6.3.20
   ATP [cytosol] + Glycerol 3-phosphate [periplasm] + H2O [cytosol] -> ADP [cytosol] + Glycerol 3-phosphate [cytosol] + H+ [cytosol] + phosphate [cytosol]

584. glycerol-3-phosphate transport in via proton symport irreversible, periplasmatic
   Glycerol 3-phosphate [periplasm] + H+ [periplasm] -> Glycerol 3-phosphate [cytosol] + H+ [cytosol]

585. Gly-Cys diffusion extracellular to periplasm
   Gly-Cys [extracellular space] <-> Gly-Cys [periplasm]

586. Gly-Cys ABC transporter, periplasmatic
   ATP [cytosol] + Gly-Cys [periplasm] + H2O [cytosol] -> ADP [cytosol] + Gly-Cys [cytosol] + H+ [cytosol] + phosphate [cytosol]

587. Glycerol diffusion extracellular to periplasm
   Glycerol [extracellular space] <-> Glycerol [periplasm]

588. Glycerol Transport via Channel, periplasmatic
   Glycerol [cytosol] <-> Glycerol [periplasm]

589. Glycyl-L-glutamine diffusion extracellular to periplasm
   Glycyl-L-glutamine [extracellular space] <-> Glycyl-L-glutamine [periplasm]

590. Glycyl-L-glutamine transport via ABC system, periplasmatic
   ATP [cytosol] + Glycyl-L-glutamine [periplasm] + H2O [cytosol] -> ADP [cytosol] + Glycyl-L-glutamine [cytosol] + H+ [cytosol] + phosphate [cytosol]

591. Glycyl-L-glutamate diffusion extracellular to periplasm
   Glycyl-L-glutamate [extracellular space] <-> Glycyl-L-glutamate [periplasm]

592. Glycyl-L-glutamate transport via ABC system, periplasmatic
   ATP [cytosol] + Glycyl-L-glutamate [periplasm] + H2O [cytosol] -> ADP [cytosol] + Glycyl-L-glutamate [cytosol] + H+ [cytosol] + phosphate [cytosol]

593. Glycylleucine diffusion extracellular to periplasm
   Glycylleucine [extracellular space] <-> Glycylleucine [periplasm]

594. Transport of Glycylleucine by the Apical Pept1 Amino Acid Transporters, periplasmatic
   Glycylleucine [periplasm] + H+ [periplasm] -> Glycylleucine [cytosol] + H+ [cytosol]

595. Glycyl-L-methionine diffusion extracellular to periplasm
   Glycyl-L-methionine [extracellular space] <-> Glycyl-L-methionine [periplasm]

596. Glycyl-L-methionine transport via ABC system, periplasmatic
   ATP [cytosol] + Glycyl-L-methionine [periplasm] + H2O [cytosol] -> ADP [cytosol] + Glycyl-L-methionine [cytosol] + H+ [cytosol] + phosphate [cytosol]

597. Glycylphenylalanine diffusion extracellular to periplasm
   Glycylphenylalanine [extracellular space] <-> Glycylphenylalanine [periplasm]

598. Glycyl-L-phenylalanine transport via ABC system, periplasmatic
   ATP [cytosol] + Glycylphenylalanine [periplasm] + H2O [cytosol] -> ADP [cytosol] + Glycylphenylalanine [cytosol] + H+ [cytosol] + phosphate [cytosol]

599. Glycylproline diffusion extracellular to periplasm
   Glycylproline [extracellular space] <-> Glycylproline [periplasm]

600. Glycyl-L-proline transport via ABC system, periplasmatic
   ATP [cytosol] + Glycylproline [periplasm] + H2O [cytosol] -> ADP [cytosol] + Glycylproline [cytosol] + H+ [cytosol] + phosphate [cytosol]

601. Glycyl-L-tyrosine diffusion extracellular to periplasm
   Glycyl-L-tyrosine [extracellular space] <-> Glycyl-L-tyrosine [periplasm]

602. Glycyl-L-tyrosine transport via ABC system, periplasmatic
   ATP [cytosol] + Glycyl-L-tyrosine [periplasm] + H2O [cytosol] -> ADP [cytosol] + Glycyl-L-tyrosine [cytosol] + H+ [cytosol] + phosphate [cytosol]

603. Glycine diffusion extracellular to periplasm
   Glycine [extracellular space] <-> Glycine [periplasm]

604. Glycine Reversible Transport via Proton Symport, periplasmatic
   Glycine [periplasm] + H+ [periplasm] <-> Glycine [cytosol] + H+ [cytosol]

605. Gemfibrozil 1-O-Beta-Glucuronide diffusion extracellular to periplasm
   Gemfibrozil 1-O-Beta-Glucuronide [extracellular space] <-> Gemfibrozil 1-O-Beta-Glucuronide [periplasm]

606. Glucuronate transport in via proton symport Gemfibrozil 1-O-Beta-Glucuronide, periplasmatic
   Gemfibrozil 1-O-Beta-Glucuronide [periplasm] + H+ [periplasm] -> Gemfibrozil 1-O-Beta-Glucuronide [cytosol] + H+ [cytosol]

607. M3 Glucuronide diffusion extracellular to periplasm
   M3 Glucuronide [extracellular space] <-> M3 Glucuronide [periplasm]

608. Glucuronate transport in via proton symport M3 Glucuronide, periplasmatic
   M3 Glucuronide [periplasm] + H+ [periplasm] -> M3 Glucuronide [cytosol] + H+ [cytosol]

609. beta-glucuronidase reaction product export Gemfibrozil M3 (Benzoic Acid Metabolite), periplasmatic
   Gemfibrozil M3 (Benzoic Acid Metabolite) [cytosol] -> Gemfibrozil M3 (Benzoic Acid Metabolite) [periplasm]

610. Gemfibrozil M3 (Benzoic Acid Metabolite) diffusion extracellular to periplasm
   Gemfibrozil M3 (Benzoic Acid Metabolite) [extracellular space] <-> Gemfibrozil M3 (Benzoic Acid Metabolite) [periplasm]

611. M2 Glucuronide diffusion extracellular to periplasm
   M2 Glucuronide [extracellular space] <-> M2 Glucuronide [periplasm]

612. Glucuronate transport in via proton symport M2 Glucuronide, periplasmatic
   M2 Glucuronide [periplasm] + H+ [periplasm] -> M2 Glucuronide [cytosol] + H+ [cytosol]

613. beta-glucuronidase reaction product export Gemfibrozil M2 (Benzyl Alcohol Metabolite), periplasmatic
   Gemfibrozil M2 (Benzyl Alcohol Metabolite) [cytosol] -> Gemfibrozil M2 (Benzyl Alcohol Metabolite) [periplasm]

614. Gemfibrozil M2 (Benzyl Alcohol Metabolite) diffusion extracellular to periplasm
   Gemfibrozil M2 (Benzyl Alcohol Metabolite) [extracellular space] <-> Gemfibrozil M2 (Benzyl Alcohol Metabolite) [periplasm]

615. M1 Glucuronide diffusion extracellular to periplasm
   M1 Glucuronide [extracellular space] <-> M1 Glucuronide [periplasm]

616. Glucuronate transport in via proton symport M1 Glucuronide, periplasmatic
   M1 Glucuronide [periplasm] + H+ [periplasm] -> M1 Glucuronide [cytosol] + H+ [cytosol]

617. beta-glucuronidase reaction product export Gemfibrozil M1 (4-Ring Hydroxylated Metabolite), periplasmatic
   Gemfibrozil M1 (4-Ring Hydroxylated Metabolite) [cytosol] -> Gemfibrozil M1 (4-Ring Hydroxylated Metabolite) [periplasm]

618. Gemfibrozil M1 (4-Ring Hydroxylated Metabolite) diffusion extracellular to periplasm
   Gemfibrozil M1 (4-Ring Hydroxylated Metabolite) [extracellular space] <-> Gemfibrozil M1 (4-Ring Hydroxylated Metabolite) [periplasm]

619. beta-glucuronidase reaction product export Gemfibrozil, periplasmatic
   Gemfibrozil [cytosol] -> Gemfibrozil [periplasm]

620. Gemfibrozil diffusion extracellular to periplasm
   Gemfibrozil [extracellular space] <-> Gemfibrozil [periplasm]

621. Guanosine diffusion extracellular to periplasm
   Guanosine [extracellular space] <-> Guanosine [periplasm]

622. Guanosine Transport in via Proton Symport Reversible, periplasmatic
   Guanosine [periplasm] + H+ [periplasm] <-> Guanosine [cytosol] + H+ [cytosol]

623. glucuronide-thiomethyl-acetaminophen conjugate diffusion extracellular to periplasm
   glucuronide-thiomethyl-acetaminophen conjugate [extracellular space] <-> glucuronide-thiomethyl-acetaminophen conjugate [periplasm]

624. Glucuronate transport in via proton symport glucuronide-thiomethyl-acetaminophen conjugate, periplasmatic
   glucuronide-thiomethyl-acetaminophen conjugate [periplasm] + H+ [periplasm] -> glucuronide-thiomethyl-acetaminophen conjugate [cytosol] + H+ [cytosol]

625. Water diffusion extracellular to periplasm
   H2O [extracellular space] <-> H2O [periplasm]

626. H2O Transport via Diffusion, periplasmatic
   H2O [periplasm] <-> H2O [cytosol]

627. hydrogen transport, periplasmatic
   Hydrogen [cytosol] <-> Hydrogen [periplasm]

628. Hydrogen diffusion extracellular to periplasm
   Hydrogen [extracellular space] <-> Hydrogen [periplasm]

629. Hexadecanoate (n-C16:0) diffusion extracellular to periplasm
   Hexadecanoate (n-C16:0) [extracellular space] <-> Hexadecanoate (n-C16:0) [periplasm]

630. Hexadecanoate transport via proton symport, periplasmatic
   H+ [periplasm] + Hexadecanoate (n-C16:0) [periplasm] -> H+ [cytosol] + Hexadecanoate (n-C16:0) [cytosol]

631. hexanesulfonate diffusion extracellular to periplasm
   hexanesulfonate [extracellular space] <-> hexanesulfonate [periplasm]

632. hexanesulfonate transport via ABC system, periplasmatic
   ATP [cytosol] + H2O [cytosol] + hexanesulfonate [periplasm] -> ADP [cytosol] + H+ [cytosol] + hexanesulfonate [cytosol] + phosphate [cytosol]

633. Mercury (Hg+2) ABC transporter, periplasmatic
   ATP [cytosol] + H2O [cytosol] + Hg2+ [cytosol] -> ADP [cytosol] + H+ [cytosol] + Hg2+ [periplasm] + phosphate [cytosol]

634. Hg2+ diffusion extracellular to periplasm
   Hg2+ [extracellular space] <-> Hg2+ [periplasm]

635. L-histidine diffusion extracellular to periplasm
   L-histidine [extracellular space] <-> L-histidine [periplasm]

636. L-histidine transport via ABC system, periplasmatic, EC 3.6.3.21
   ATP [cytosol] + H2O [cytosol] + L-histidine [periplasm] -> ADP [cytosol] + H+ [cytosol] + L-histidine [cytosol] + phosphate [cytosol]

637. L-histidine reversible transport via proton symport, periplasmatic
   H+ [periplasm] + L-histidine [periplasm] <-> H+ [cytosol] + L-histidine [cytosol]

638. Hesperetin 3,7-Diglucuronide diffusion extracellular to periplasm
   Hesperetin 3,7-Diglucuronide [extracellular space] <-> Hesperetin 3,7-Diglucuronide [periplasm]

639. Glucuronate transport in via proton symport Hesperetin 3 7-Diglucuronide, periplasmatic
   H+ [periplasm] + Hesperetin 3,7-Diglucuronide [periplasm] -> H+ [cytosol] + Hesperetin 3,7-Diglucuronide [cytosol]

640. Hesperetin 3-O-Glucuronide 7-Sulfate diffusion extracellular to periplasm
   Hesperetin 3-O-Glucuronide 7-Sulfate [extracellular space] <-> Hesperetin 3-O-Glucuronide 7-Sulfate [periplasm]

641. Glucuronate transport in via proton symport Hesperetin 3-O-Glucuronide 7-Sulfate, periplasmatic
   H+ [periplasm] + Hesperetin 3-O-Glucuronide 7-Sulfate [periplasm] -> H+ [cytosol] + Hesperetin 3-O-Glucuronide 7-Sulfate [cytosol]

642. Hesperetin 3-O-Glucuronide (Aglycone Of Hesperidin) diffusion extracellular to periplasm
   Hesperetin 3-O-Glucuronide (Aglycone Of Hesperidin) [extracellular space] <-> Hesperetin 3-O-Glucuronide (Aglycone Of Hesperidin) [periplasm]

643. Glucuronate transport in via proton symport Hesperetin 3-O-Glucuronide (Aglycone Of Hesperidin), periplasmatic
   H+ [periplasm] + Hesperetin 3-O-Glucuronide (Aglycone Of Hesperidin) [periplasm] -> H+ [cytosol] + Hesperetin 3-O-Glucuronide (Aglycone Of Hesperidin) [cytosol]

644. beta-glucuronidase reaction product export Hesperetin 3-O-Glucuronide (Aglycone Of Hesperidin), periplasmatic
   Hesperetin 3-O-Glucuronide (Aglycone Of Hesperidin) [cytosol] -> Hesperetin 3-O-Glucuronide (Aglycone Of Hesperidin) [periplasm]

645. beta-glucuronidase reaction product export Hesperetin 3-O-Sulfate, periplasmatic
   Hesperetin 3-O-Sulfate [cytosol] -> Hesperetin 3-O-Sulfate [periplasm]

646. Hesperetin 3-O-Sulfate diffusion extracellular to periplasm
   Hesperetin 3-O-Sulfate [extracellular space] <-> Hesperetin 3-O-Sulfate [periplasm]

647. Hesperetin 7-O-Glucuronide 3-Sulfate diffusion extracellular to periplasm
   Hesperetin 7-O-Glucuronide 3-Sulfate [extracellular space] <-> Hesperetin 7-O-Glucuronide 3-Sulfate [periplasm]

648. Glucuronate transport in via proton symport Hesperetin 7-O-Glucuronide 3-Sulfate, periplasmatic
   H+ [periplasm] + Hesperetin 7-O-Glucuronide 3-Sulfate [periplasm] -> H+ [cytosol] + Hesperetin 7-O-Glucuronide 3-Sulfate [cytosol]

649. Hesperetin 7-O-Glucuronide (Aglycone Of Hesperidin) diffusion extracellular to periplasm
   Hesperetin 7-O-Glucuronide (Aglycone Of Hesperidin) [extracellular space] <-> Hesperetin 7-O-Glucuronide (Aglycone Of Hesperidin) [periplasm]

650. Glucuronate transport in via proton symport Hesperetin 7-O-Glucuronide (Aglycone Of Hesperidin), periplasmatic
   H+ [periplasm] + Hesperetin 7-O-Glucuronide (Aglycone Of Hesperidin) [periplasm] -> H+ [cytosol] + Hesperetin 7-O-Glucuronide (Aglycone Of Hesperidin) [cytosol]

651. beta-glucuronidase reaction product export Hesperetin 7-O-Glucuronide (Aglycone Of Hesperidin), periplasmatic
   Hesperetin 7-O-Glucuronide (Aglycone Of Hesperidin) [cytosol] -> Hesperetin 7-O-Glucuronide (Aglycone Of Hesperidin) [periplasm]

652. beta-glucuronidase reaction product export Hesperetin 7-O-Sulfate, periplasmatic
   Hesperetin 7-O-Sulfate [cytosol] -> Hesperetin 7-O-Sulfate [periplasm]

653. Hesperetin 7-O-Sulfate diffusion extracellular to periplasm
   Hesperetin 7-O-Sulfate [extracellular space] <-> Hesperetin 7-O-Sulfate [periplasm]

654. beta-glucuronidase reaction product export Hesperetin, periplasmatic
   Hesperetin [cytosol] -> Hesperetin [periplasm]

655. Hesperetin diffusion extracellular to periplasm
   Hesperetin [extracellular space] <-> Hesperetin [periplasm]

656. Hypoxanthine diffusion extracellular to periplasm
   Hypoxanthine [extracellular space] <-> Hypoxanthine [periplasm]

657. Hypoxanthine transport irreversible, periplasmatic
   Hypoxanthine [periplasm] -> Hypoxanthine [cytosol]

658. proton diffusion extracellular to periplasm
   H+ [extracellular space] <-> H+ [periplasm]

659. ibuprofen acyl glucuronide diffusion extracellular to periplasm
   ibuprofen acyl glucuronide [extracellular space] <-> ibuprofen acyl glucuronide [periplasm]

660. Glucuronate transport in via proton symport ibuprofen acyl glucuronide, periplasmatic
   H+ [periplasm] + ibuprofen acyl glucuronide [periplasm] -> H+ [cytosol] + ibuprofen acyl glucuronide [cytosol]

661. beta-glucuronidase reaction product export ibuprofen-S, periplasmatic
   ibuprofen-S [cytosol] -> ibuprofen-S [periplasm]

662. ibuprofen-S diffusion extracellular to periplasm
   ibuprofen-S [extracellular space] <-> ibuprofen-S [periplasm]

663. L-Idonate diffusion extracellular to periplasm
   L-Idonate [extracellular space] <-> L-Idonate [periplasm]

664. L-idonate transport via proton symport, reversible, periplasmatic, EC 3.6.3
   H+ [periplasm] + L-Idonate [periplasm] <-> H+ [cytosol] + L-Idonate [cytosol]

665. L-isoleucine diffusion extracellular to periplasm
   L-isoleucine [extracellular space] <-> L-isoleucine [periplasm]

666. L-isoleucine transport via ABC system, periplasmatic
   ATP [cytosol] + H2O [cytosol] + L-isoleucine [periplasm] -> ADP [cytosol] + H+ [cytosol] + L-isoleucine [cytosol] + phosphate [cytosol]

667. L-isoleucine reversible transport via proton symport, periplasmatic
   H+ [periplasm] + L-isoleucine [periplasm] <-> H+ [cytosol] + L-isoleucine [cytosol]

668. Indomethacin Glucuronide diffusion extracellular to periplasm
   Indomethacin Glucuronide [extracellular space] <-> Indomethacin Glucuronide [periplasm]

669. Glucuronate transport in via proton symport Indomethacin Glucuronide, periplasmatic
   H+ [periplasm] + Indomethacin Glucuronide [periplasm] -> H+ [cytosol] + Indomethacin Glucuronide [cytosol]

670. beta-glucuronidase reaction product export Indomethacin, periplasmatic
   Indomethacin [cytosol] -> Indomethacin [periplasm]

671. Indomethacin diffusion extracellular to periplasm
   Indomethacin [extracellular space] <-> Indomethacin [periplasm]

672. indole-3-acetate diffusion extracellular to periplasm
   indole-3-acetate [extracellular space] <-> indole-3-acetate [periplasm]

673. Indole-3-acetate transport in via proton symport reversible, periplasmatic
   H+ [periplasm] + indole-3-acetate [periplasm] <-> H+ [cytosol] + indole-3-acetate [cytosol]

674. Indole diffusion extracellular to periplasm
   Indole [extracellular space] <-> Indole [periplasm]

675. Indole transport via proton symport, reversible, periplasmatic
   H+ [periplasm] + Indole [periplasm] <-> H+ [cytosol] + Indole [cytosol]

676. Inosine diffusion extracellular to periplasm
   Inosine [extracellular space] <-> Inosine [periplasm]

677. Inosine Transport in via Proton Symport, Reversible, periplasmatic
   H+ [periplasm] + Inosine [periplasm] <-> H+ [cytosol] + Inosine [cytosol]

678. Indanyl Glucuronide M1 diffusion extracellular to periplasm
   Indanyl Glucuronide M1 [extracellular space] <-> Indanyl Glucuronide M1 [periplasm]

679. Glucuronate transport in via proton symport Indanyl Glucuronide M1, periplasmatic
   H+ [periplasm] + Indanyl Glucuronide M1 [periplasm] -> H+ [cytosol] + Indanyl Glucuronide M1 [cytosol]

680. beta-glucuronidase reaction product export Indinavir, periplasmatic
   Indinavir [cytosol] -> Indinavir [periplasm]

681. Indinavir diffusion extracellular to periplasm
   Indinavir [extracellular space] <-> Indinavir [periplasm]

682. Isethionic acid diffusion extracellular to periplasm
   Isethionic acid [extracellular space] <-> Isethionic acid [periplasm]

683. isethionate transport via ABC system, periplasmatic
   ATP [cytosol] + H2O [cytosol] + Isethionic acid [periplasm] -> ADP [cytosol] + H+ [cytosol] + Isethionic acid [cytosol] + phosphate [cytosol]

684. Isoniazid diffusion extracellular to periplasm
   Isoniazid [extracellular space] <-> Isoniazid [periplasm]

685. Isoniazid permease, periplasmatic
   Isoniazid [periplasm] <-> Isoniazid [cytosol]

686. Isosorbide 5-Mononitrate 2-Beta-D-Glucuronide diffusion extracellular to periplasm
   Isosorbide 5-Mononitrate 2-Beta-D-Glucuronide [extracellular space] <-> Isosorbide 5-Mononitrate 2-Beta-D-Glucuronide [periplasm]

687. Glucuronate transport in via proton symport Isosorbide 5-Mononitrate 2-Beta-D-Glucuronide, periplasmatic
   H+ [periplasm] + Isosorbide 5-Mononitrate 2-Beta-D-Glucuronide [periplasm] -> H+ [cytosol] + Isosorbide 5-Mononitrate 2-Beta-D-Glucuronide [cytosol]

688. beta-glucuronidase reaction product export Isosorbide 5-Mononitrate, periplasmatic
   Isosorbide 5-Mononitrate [cytosol] -> Isosorbide 5-Mononitrate [periplasm]

Subsystem: Transport, periplasmatic